Nucleotide salvage pathway in Escherichia coli 2845350
Subsystem of AGORA2 Escherichia coli 2845350, a genome-scale metabolic model of Escherichia coli 2845350, version 2.01. It holds 4 reactions and 6 genes.

- Adenine + 5-Phospho-alpha-D-ribose 1-diphosphate → AMP + Diphosphate in the cytosol. Adenine Phosphoribosyltransferase (EC 2.4.2.7, 2.4.2.8), encoded by EC2845350_RS03170 or WP_000127356.1.
- Guanine + 5-Phospho-alpha-D-ribose 1-diphosphate → GMP + Diphosphate in the cytosol. Guanine Phosphoribosyltransferase (EC 2.4.2.22, 2.4.2.7, 2.4.2.8), encoded by EC2845350_RS01300 or EC2845350_RS02055.
- Hypoxanthine + 5-Phospho-alpha-D-ribose 1-diphosphate → IMP + Diphosphate in the cytosol. Hypoxanthine Phosphoribosyltransferase (Hypoxanthine) (EC 2.4.2.8), encoded by EC2845350_RS01300.
- 5-Phospho-alpha-D-ribose 1-diphosphate + uracil → Diphosphate + UMP in the cytosol. uracil phosphoribosyltransferase (EC 2.4.2.9), encoded by (WP_001295473.1 or EC2845350_RS14865) and unknown gene.

Genes: EC2845350_RS03170, WP_000127356.1, EC2845350_RS01300, EC2845350_RS02055, WP_001295473.1, EC2845350_RS14865